Pathway: Chloroalkane and chloroalkene degradation - Burkholderia thailandensis 2002721643
KEGG pathway bthl00625
Organism: Burkholderia thailandensis 2002721643 (Prokaryotes > Bacteria > Betaproteobacteria > Burkholderia)
Derived from the reference map by orthology, which does not show that the pathway is active here.
Class: Metabolism > Xenobiotics biodegradation and metabolism

Reactions
  Formaldehyde => Formate. Formaldehyde + NAD+ + H2O <=> Formate + NADH + H+ (R00604, EC 1.2.1.46). Catalysed by glutathione-independent formaldehyde dehydrogenase: fdhA (BG87_4611).
  Chloroacetaldehyde => Chloroacetic acid. Chloroacetaldehyde + NAD+ + H2O <=> Chloroacetic acid + NADH + H+ (R05286, EC 1.2.1.3). Catalysed by aldehyde dehydrogenase (NAD+): BG87_2171, BG87_3021.
  Chloroacetic acid => Glycolate. Chloroacetic acid + H2O <=> Glycolate + Hydrochloric acid (R05287, EC 3.8.1.2, 3.8.1.3). Catalysed by 2-haloacid dehalogenase: dehII (BG87_1904), dehII (BG87_5632), BG87_959; haloacetate dehalogenase: BG87_234.
  trans-3-Chloro-2-propene-1-ol => trans-3-Chloroallyl aldehyde. trans-3-Chloro-2-propene-1-ol + NAD+ <=> trans-3-Chloroallyl aldehyde + NADH + H+ (R05233, EC 1.1.1.1). Catalysed by S-(hydroxymethyl)glutathione dehydrogenase / alcohol dehydrogenase: BG87_3210; alcohol dehydrogenase, propanol-preferring: adhA (BG87_5553), BG87_5585; alcohol dehydrogenase: BG87_2237.
  trans-3-Chloroallyl aldehyde => trans-3-Chloroacrylic acid. trans-3-Chloroallyl aldehyde + H2O <=> trans-3-Chloroacrylic acid + 2 H+ (R05237, EC 1.2.1.3). Catalysed by aldehyde dehydrogenase (NAD+): BG87_2171, BG87_3021.
  cis-3-Chloro-2-propene-1-ol => cis-3-Chloroallyl aldehyde. cis-3-Chloro-2-propene-1-ol + NAD+ <=> cis-3-Chloroallyl aldehyde + NADH + H+ (R05234, EC 1.1.1.1). Catalysed by S-(hydroxymethyl)glutathione dehydrogenase / alcohol dehydrogenase: BG87_3210; alcohol dehydrogenase, propanol-preferring: adhA, BG87_5585; alcohol dehydrogenase: BG87_2237.
  cis-3-Chloroallyl aldehyde => cis-3-Chloroacrylic acid. cis-3-Chloroallyl aldehyde + H2O <=> cis-3-Chloroacrylic acid + 2 H+ (R05238, EC 1.2.1.3). Catalysed by aldehyde dehydrogenase (NAD+): BG87_2171, BG87_3021.
